A KEGG organism pathway
Organism: Bacillus velezensis TrigoCor1448 (Prokaryotes > Bacteria > Bacilli > Bacillus)
Genes are placed on KEGG's reference pathway by orthology. The organism may not use every step.

Reactions:
  Succinate + Quinone => Fumarate + Hydroquinone. Quinone + Succinate <=> Hydroquinone + Fumarate (R02164, EC 1.3.5.1). Catalysed by succinate dehydrogenase flavoprotein subunit: sdhA (AJ82_14405); succinate dehydrogenase iron-sulfur subunit: sdhB (AJ82_14400); succinate dehydrogenase cytochrome b subunit: AJ82_14410.

Other genes on the map:
  AJ82_06945: pyridine nucleotide-disulfide oxidoreductase [K03885; EC 1.6.5.9]
  AJ82_16495: NADH dehydrogenase [K03885; EC 1.6.5.9]
  AJ82_11760: menaquinol-cytochrome C reductase [K03886; EC 7.1.1.8]
  AJ82_11755: cytochrome b6 [K03887; EC 7.1.1.8]
  AJ82_11750: cytochrome Cbb3 [K03888; EC 7.1.1.8]
  AJ82_08430: protoheme IX farnesyltransferase [K02257; EC 2.5.1.141]
  AJ82_08455: cytochrome B6 [K02277; EC 7.1.1.9]
  AJ82_08450: cytochrome B oxidoreductase [K02276; EC 7.1.1.9]
  AJ82_08445: quinol oxidase subunit 1 [K02274; EC 7.1.1.9]
  AJ82_08440: cytochrome B [K02275; EC 7.1.1.9]
  AJ82_08420: heme A synthase [K02259; EC 1.17.99.9]
  AJ82_19970: quinol oxidase subunit 4 [K02829; EC 7.1.1.5]
  AJ82_19975: cytochrome o ubiquinol oxidase subunit III [K02828; EC 7.1.1.5]
  AJ82_19980: quinol oxidase subunit 1 [K02827; EC 7.1.1.5]
  AJ82_19985: quinol oxidase subunit 2 [K02826; EC 7.1.1.5]
  AJ82_15710: cytochrome D ubiquinol oxidase subunit I [K00425; EC 7.1.1.7]
  AJ82_20320: cytochrome D ubiquinol oxidase subunit I [K00425; EC 7.1.1.7]
  AJ82_15715: membrane protein [K00426; EC 7.1.1.7]
  AJ82_20315: nitrate reductase [K00426; EC 7.1.1.7]
  AJ82_19195: ATP F0F1 synthase subunit alpha [K02111; EC 7.1.2.2, 7.2.2.1]
  AJ82_19185: ATP F0F1 synthase subunit beta [K02112; EC 7.1.2.2, 7.2.2.1]
  AJ82_19190: ATP synthase F0F1 subunit gamma [K02115]
  AJ82_19200: ATP synthase F0F1 subunit delta [K02113]
  AJ82_19180: ATP synthase F0F1 subunit epsilon [K02114]
  AJ82_19215: ATP synthase subunit A [K02108]
  AJ82_19205: ATP synthase F0F1 subunit B [K02109]
  AJ82_19210: ATP synthase F0F1 subunit C [K02110]
  AJ82_21235: inorganic pyrophosphatase [K15986; EC 3.6.1.1]
  AJ82_18195: pyrophosphatase [K06019; EC 3.6.1.1]

Name of this pathway: Oxidative phosphorylation - Bacillus velezensis TrigoCor1448
KEGG pathway bamt00190
Class: Metabolism > Energy metabolism

Modules complete in this genome:
  Cytochrome bc1 complex respiratory unit (M00151)
  Cytochrome c oxidase, prokaryotes (M00155)
  Cytochrome aa3-600 menaquinol oxidase (M00416)
  F-type ATPase, prokaryotes and chloroplasts (M00157)
